Calvin-Benson cycle in Phaeodactylum tricornutum CCAP 1055/1
Subsystem of Model_PtHT_1 (jdtibochab/sensitivityAnalysis), a genome-scale metabolic model of Phaeodactylum tricornutum CCAP 1055/1. It holds 10 reactions and 13 genes.

- H+ + NADPH + 3-Phospho-D-glyceroyl phosphate ⇌ Phosphate + NADP+ + Glyceraldehyde 3-phosphate in the chloroplast. Glyceraldehyde-3-phosphate dehydrogenase (NADP+) (phosphorylating) (EC 1.2.1.13, 1.2.1.59), encoded by GapC1.
- Dihydroxyacetone phosphate ⇌ Glyceraldehyde 3-phosphate in the chloroplast. Triosephosphate isomerase (EC 5.3.1.1), encoded by PHATRDRAFT_18228 or PHATRDRAFT_50738.
- D-Fructose 1,6-bisphosphate ⇌ Glyceraldehyde 3-phosphate + Dihydroxyacetone phosphate in the chloroplast. Fructose-bisphosphate aldolase, chloroplast (EC 4.1.2.13), encoded by FbaC2 or PHATRDRAFT_draft825 or PHATRDRAFT_41423.
- Alpha-D-Ribose 5-phosphate + D-Xylulose 5-phosphate ⇌ Glyceraldehyde 3-phosphate + Sedoheptulose 7-phosphate in the chloroplast. Transketolase 1 (EC 2.2.1.1), encoded by PHATRDRAFT_41856.
- D-Fructose 6-phosphate + Glyceraldehyde 3-phosphate ⇌ D-Erythrose 4-phosphate + D-Xylulose 5-phosphate in the chloroplast. Transketolase 2, encoded by PHATRDRAFT_41856.
- D-Ribulose 5-phosphate ⇌ D-Xylulose 5-phosphate in the chloroplast. D-Ribulose-5-Phosphate 3-Epimerase (EC 5.1.3.1), encoded by Rpe.
- ADP + 3-Phospho-D-glyceroyl phosphate ⇌ ATP + 3-Phospho-D-glycerate in the chloroplast. Phosphoglycerate kinase, chloroplast (EC 2.7.2.3), encoded by PHATRDRAFT_29157.
- H2O + D-Fructose 1,6-bisphosphate → Phosphate + D-Fructose 6-phosphate in the chloroplast. Beta-D-Fructose 1,6-bisphosphate 1-phosphohydrolase, chloroplast (EC 3.1.3.11), encoded by PHATRDRAFT_31994 or PHATRDRAFT_2793.
- Alpha-D-Ribose 5-phosphate ⇌ D-Ribulose 5-phosphate in the chloroplast. Ribose-5-phosphate isomerase (EC 5.3.1.6), encoded by PHATRDRAFT_13382.
- ATP + D-Ribulose 5-phosphate → H+ + ADP + D-Ribulose 1,5-bisphosphate in the chloroplast. Phosphoribulokinase (EC 2.7.1.19), encoded by PHATRDRAFT_10208.